P2_D5 (Mvgnu/glyclact): Nucleotide Metabolism
Organism: an organism or community that the file does not name
5 reactions and 3 genes.
The model file names no subsystems; reactions are grouped by the subsystem or pathway that their identifiers have in BiGG, VMH, KEGG or MetaCyc, so a group may be only a fragment of its pathway.

1. CMP deaminase, EC 3.5.4.12
   CMP + H2O + H+ → Ammonium + UMP  (cytosol)
   Genes: NAIGPMMC_03939

2. CTP synthase  NH3, EC 6.3.4.2
   ATP + Ammonium + UTP → ADP + CTP + 2 H+ + Phosphate  (cytosol)
   Genes: NAIGPMMC_01089

3. Deoxyuridine phosphorylase
   Deoxyuridine + Phosphate ⇌ 2-Deoxy-D-ribose 1-phosphate + Uracil  (cytosol)

4. Purine-nucleoside phosphorylase (Deoxyinosine)
   Deoxyinosine + Phosphate ⇌ 2-Deoxy-D-ribose 1-phosphate + Hypoxanthine  (cytosol)

5. 5-Methylcytosine aminohydrolase, EC 3.5.4.1
   5-Methylcytosine + H2O + H+ → Ammonium + Thymine  (cytosol)
   Genes: NAIGPMMC_04046

Genes: NAIGPMMC_03939, NAIGPMMC_01089, NAIGPMMC_04046